Model Exported from COBRA Toolbox (emilpaulitz/PCM): MetaCyc:L-phenylalanine biosynthesis III (cytosolic, plants)
Organism: an organism or community that the file does not name
8 reactions and 4 genes.

- H+, proton + Prephenate + 64.8142 prot_G00338 → H2O, water + Phenylpyruvate + CO2, carbon dioxide in the chloroplast. prephenate hydro-lyase (decarboxylating; phenylpyruvate-forming) (EC 4.2.1.91, 4.2.1.51), encoded by ATBay_0_1G17160.
- H2O, water + Phenylpyruvate + CO2, carbon dioxide + 1.70005 prot_G00338 → H+, proton + Prephenate in the chloroplast. prephenate hydro-lyase (decarboxylating; phenylpyruvate-forming) (reversible) (EC 4.2.1.91, 4.2.1.51), encoded by ATBay_0_1G17160.
- H+, proton + Prephenate + 66.7292 prot_G00415 → H2O, water + Phenylpyruvate + CO2, carbon dioxide in the chloroplast. prephenate hydro-lyase (decarboxylating; phenylpyruvate-forming) (EC 4.2.1.91, 4.2.1.51), encoded by ATBay_0_2G27310.
- H2O, water + Phenylpyruvate + CO2, carbon dioxide + 1.75027 prot_G00415 → H+, proton + Prephenate in the chloroplast. prephenate hydro-lyase (decarboxylating; phenylpyruvate-forming) (reversible) (EC 4.2.1.91, 4.2.1.51), encoded by ATBay_0_2G27310.
- H+, proton + Prephenate + 61.1372 prot_G00857 → H2O, water + Phenylpyruvate + CO2, carbon dioxide in the chloroplast. prephenate hydro-lyase (decarboxylating; phenylpyruvate-forming) (EC 4.2.1.91, 4.2.1.51), encoded by ATBay_0_3G16940.
- H2O, water + Phenylpyruvate + CO2, carbon dioxide + 1.6036 prot_G00857 → H+, proton + Prephenate in the chloroplast. prephenate hydro-lyase (decarboxylating; phenylpyruvate-forming) (reversible) (EC 4.2.1.91, 4.2.1.51), encoded by ATBay_0_3G16940.
- H+, proton + Prephenate + 66.3941 prot_G01313 → H2O, water + Phenylpyruvate + CO2, carbon dioxide in the chloroplast. prephenate hydro-lyase (decarboxylating; phenylpyruvate-forming) (EC 4.2.1.91, 4.2.1.51), encoded by ATBay_0_5G29330.
- H2O, water + Phenylpyruvate + CO2, carbon dioxide + 1.74148 prot_G01313 → H+, proton + Prephenate in the chloroplast. prephenate hydro-lyase (decarboxylating; phenylpyruvate-forming) (reversible) (EC 4.2.1.91, 4.2.1.51), encoded by ATBay_0_5G29330.